Andres (Talon-Jost/SynCom): ethylmalonyl-CoA pathway
Organism: an organism or community that the file does not name
15 reactions and 15 genes.

- 2 Acetyl-CoA <-> CoA + Acetoacetyl-CoA in the cytosol. Acetyl-CoA:acetyl-CoA C-acetyltransferase (EC 2.3.1.16, 2.3.1.9), encoded by gnl_DSMZ_unitig_0_quiver_consensus_1513526_1514725 or gnl_DSMZ_unitig_0_quiver_consensus_2000494_2001696 or gnl_DSMZ_unitig_0_quiver_consensus_2124950_2126107 or gnl_DSMZ_unitig_0_quiver_consensus_2321746_2320571 or gnl_DSMZ_unitig_0_quiver_consensus_3199167_3200357 or gnl_DSMZ_unitig_0_quiver_consensus_4998920_4997742.
- H+ + NADPH + Acetoacetyl-CoA -> NADP + (R)-3-Hydroxybutanoyl-CoA in the cytosol. (R)-3-Hydroxybutanoyl-CoA:NADP+ oxidoreductase (EC 1.1.1.36), encoded by gnl_DSMZ_unitig_0_quiver_consensus_2001733_2003865 or gnl_DSMZ_unitig_0_quiver_consensus_2122759_2124903 or gnl_DSMZ_unitig_0_quiver_consensus_3621343_3620585.
- (R)-3-Hydroxybutanoyl-CoA <-> H2O + Crotonyl-CoA in the cytosol. (3R)-3-Hydroxybutanoyl-CoA hydro-lyase (EC 4.2.1.55), encoded by gnl_DSMZ_unitig_0_quiver_consensus_3618203_3617436 or gnl_DSMZ_unitig_0_quiver_consensus_5261290_5261757.
- (S)-3-Hydroxybutyryl-CoA <-> H2O + Crotonyl-CoA in the cytosol. (S)-3-Hydroxybutanoyl-CoA hydro-lyase (EC 4.2.1.55), encoded by gnl_DSMZ_unitig_0_quiver_consensus_3618203_3617436 or gnl_DSMZ_unitig_0_quiver_consensus_5261290_5261757.
- H2O + H+ + Crotonyl-CoA <-> 3-Hydroxybutanoyl-CoA in the cytosol. rxn03874 (EC 4.2.1.55), encoded by gnl_DSMZ_unitig_0_quiver_consensus_3618203_3617436 or gnl_DSMZ_unitig_0_quiver_consensus_5261290_5261757.
- 2 H+ + NADPH + Acetoacetyl-CoA -> NADP + 3-Hydroxybutanoyl-CoA in the cytosol. (S)-3-Hydroxybutanoyl-CoA:NADP+ oxidoreductase (EC 1.1.1.36), encoded by gnl_DSMZ_unitig_0_quiver_consensus_2001733_2003865 or gnl_DSMZ_unitig_0_quiver_consensus_2122759_2124903 or gnl_DSMZ_unitig_0_quiver_consensus_2602549_2601716 or gnl_DSMZ_unitig_0_quiver_consensus_3621343_3620585.
- NAD + M_3_Hydroxybutyryl_CoA <-> 2 H+ + NADH + Acetoacetyl-CoA in the cytosol. 3_Hydroxybutyryl_CoA_reductase (EC 1.1.1.36), encoded by gnl_DSMZ_unitig_0_quiver_consensus_2001733_2003865 or gnl_DSMZ_unitig_0_quiver_consensus_2122759_2124903 or gnl_DSMZ_unitig_0_quiver_consensus_3621343_3620585.
- Acetyl-CoA + Butyryl-CoA <-> CoA + 3-Oxohexanoyl-CoA in the cytosol. butanoyl-CoA:acetyl-CoA C-butanoyltransferase (EC 2.3.1.16), encoded by gnl_DSMZ_unitig_0_quiver_consensus_3199167_3200423.
- H+ + NADPH + 3-Oxohexanoyl-CoA <-> NADP + (R)-Hydroxyhexanoyl-CoA in the cytosol. (3R)-3-Hydroxyacyl-CoA:NADP+ oxidoreductase (EC 1.1.1.36), encoded by gnl_DSMZ_unitig_0_quiver_consensus_2001733_2003865 or gnl_DSMZ_unitig_0_quiver_consensus_2122759_2124903 or gnl_DSMZ_unitig_0_quiver_consensus_3621343_3620585.
- ATP + CoA + L-Malate -> Phosphate + ADP + Malyl-CoA in the cytosol. (S)-Malate:CoA ligase (ADP-forming) (EC 6.2.1.9), encoded by gnl_DSMZ_unitig_0_quiver_consensus_1891498_1892661 and gnl_DSMZ_unitig_0_quiver_consensus_1892664_1893536.
- NADP + (R)-3-Hydroxyacyl-CoA <-> H+ + NADPH + 3-Oxoacyl-CoA in the cytosol. (3R)-3-Hydroxyacyl-CoA:NADP+ oxidoreductase (EC 1.1.1.36), encoded by gnl_DSMZ_unitig_0_quiver_consensus_2001733_2003865 or gnl_DSMZ_unitig_0_quiver_consensus_2122759_2124903 or gnl_DSMZ_unitig_0_quiver_consensus_3621343_3620585.
- H+ + NADPH + 3-Oxodecanoyl-CoA <-> NADP + (R)-Hydroxydecanoyl-CoA in the cytosol. (3R)-3-Hydroxyacyl-CoA:NADP+ oxidoreductase (EC 1.1.1.36), encoded by gnl_DSMZ_unitig_0_quiver_consensus_2001733_2003865 or gnl_DSMZ_unitig_0_quiver_consensus_2122759_2124903 or gnl_DSMZ_unitig_0_quiver_consensus_3621343_3620585.
- H+ + NADPH + 3-Oxododecanoyl-CoA <-> NADP + (R)-3-Hydroxydodecanoyl-CoA in the cytosol. (R)-Hydroxyacyl-CoA:NADP oxidoreductase (EC 1.1.1.36), encoded by gnl_DSMZ_unitig_0_quiver_consensus_2001733_2003865 or gnl_DSMZ_unitig_0_quiver_consensus_2122759_2124903 or gnl_DSMZ_unitig_0_quiver_consensus_3621343_3620585.
- H+ + NADPH + 3-Oxotetradecanoyl-CoA <-> NADP + (R)-3-hydroxytetradecanoyl-coa in the cytosol. (3R)-3-Hydroxyacyl-CoA:NADP+ oxidoreductase (EC 1.1.1.36), encoded by gnl_DSMZ_unitig_0_quiver_consensus_2001733_2003865 or gnl_DSMZ_unitig_0_quiver_consensus_2122759_2124903 or gnl_DSMZ_unitig_0_quiver_consensus_3621343_3620585.
- H+ + NADPH + 3-Oxooctanoyl-CoA <-> NADP + (R)-Hydroxyoctanoyl-CoA in the cytosol. (3R)-3-Hydroxyacyl-CoA:NADP+ oxidoreductase (EC 1.1.1.36), encoded by gnl_DSMZ_unitig_0_quiver_consensus_2001733_2003865 or gnl_DSMZ_unitig_0_quiver_consensus_2122759_2124903 or gnl_DSMZ_unitig_0_quiver_consensus_3621343_3620585.